HOT1A3_5OrMore_gapfill_model_SEED_model (wosnat/HOT1A3-model): Pyruvate metabolism
Organism: an organism or community that the file does not name
6 reactions and 8 genes.
The model file names no subsystems; reactions are grouped by the subsystem or pathway that their identifiers have in BiGG, VMH, KEGG or MetaCyc, so a group may be only a fragment of its pathway.

reaction | equation | compartment | EC | gene rule | PMID
rxn00251_c0: phosphate oxaloacetate carboxy lyase adding phosphatephosphoenolpyruvate forming | Phosphate + Oxaloacetate + H+ ⇌ H2O + CO2 + Phosphoenolpyruvate | cytosol_0 | 4.1.1.31 | ACZ81_RS16725 | -
rxn00330_c0: acetyl CoA glyoxylate C acetyltransferase thioester hydrolysing carboxymethyl forming | H2O + Acetyl-CoA + Glyoxalate → CoA + H+ + L-Malate | cytosol_0 | 2.3.3.9, 4.1.3.2 | ACZ81_RS13695 | -
rxn01274_c0: S Lactoylglutathione hydrolase | H2O + (R)-S-Lactoylglutathione → GSH + H+ + D-Lactate | cytosol_0 | 3.1.2.6 | ACZ81_RS12140 | -
rxn01834_c0: S Lactoylglutathione methylglyoxal lyase isomerizing | (R)-S-Lactoylglutathione ⇌ GSH + 2-Oxopropanal | cytosol_0 | 4.4.1.5 | ACZ81_RS14165 or ACZ81_RS05945 | -
rxn00500_c0: Lactate NAD plus oxidoreductase | NAD + D-Lactate ⇌ NADH + Pyruvate + H+ | cytosol_0 | 1.1.1.28 | ACZ81_RS12895 or ACZ81_RS16060 | -
rxn00147_c0: ATP:pyruvate,water phosphotransferase | H2O + ATP + Pyruvate → Phosphate + AMP + Phosphoenolpyruvate + 3 H+ | cytosol_0 | 2.7.9.2 | ACZ81_RS09130 | -